One subsystem of Lactobacillus crispatus MV-3A-US (Tjmoutinho/Lactobacillus), a genome-scale metabolic model of Lactobacillus crispatus: 17 reactions and 23 genes.
The model file names no subsystems; reactions are grouped by the subsystem or pathway that their identifiers have in BiGG, VMH, KEGG or MetaCyc, so a group may be only a fragment of its pathway.

reaction | equation | compartment | EC | gene rule | PMID
ATP:oxaloacetate carboxy-lyase (transphosphorylating;phosphoenolpyruvate-forming) | ATP + Oxaloacetate -> ADP + CO2 + Phosphoenolpyruvate | cytosol | 4.1.1.49 | 575597_._3_._peg_._1290 | -
ITP:oxaloacetate carboxy-lyase (adding ITP; phosphoenolpyruvate-forming) | Oxaloacetate + ITP <-> CO2 + Phosphoenolpyruvate + IDP | cytosol | 4.1.1.32 | 575597_._3_._peg_._112 | -
ATP:pyruvate 2-O-phosphotransferase | ATP + Pyruvate <-> ADP + Phosphoenolpyruvate + H+ | cytosol | 2.7.1.40 | 575597_._3_._peg_._754 | -
2-phospho-D-glycerate hydro-lyase (phosphoenolpyruvate-forming) | 2-Phospho-D-glycerate <-> H2O + Phosphoenolpyruvate | cytosol | 4.2.1.11 | 575597_._3_._peg_._333 | -
Salicin 6-phosphate glucohydrolase | H2O + Salicin-6P -> beta-D-Glucose 6-phosphate + Saligenin | cytosol | 3.2.1.86 | (575597_._3_._peg_._172 or 575597_._3_._peg_._319 or 575597_._3_._peg_._326 or 575597_._3_._peg_._329) or (575597_._3_._peg_._172 or 575597_._3_._peg_._319 or 575597_._3_._peg_._326 or 575597_._3_._peg_._329) | -
beta-D-Glucose 6-phosphate ketol-isomerase | beta-D-Glucose 6-phosphate <-> D-fructose-6-phosphate | cytosol | 5.3.1.9 | 575597_._3_._peg_._204 | -
alpha-D-Glucose 6-phosphate ketol-isomerase | D-glucose-6-phosphate <-> beta-D-Glucose 6-phosphate | cytosol | 5.1.3.15, 5.3.1.9 | 575597_._3_._peg_._204 | -
D-Glyceraldehyde-3-phosphate:NAD+ oxidoreductase(phosphorylating) | NAD + Phosphate + Glyceraldehyde3-phosphate <-> NADH + H+ + 1,3-Bisphospho-D-glycerate | cytosol | 1.2.1.12, 1.2.1.59 | 575597_._3_._peg_._147 | -
ATP:3-phospho-D-glycerate 1-phosphotransferase | ATP + 3-Phosphoglycerate <-> ADP + 1,3-Bisphospho-D-glycerate | cytosol | 2.7.2.3 | 575597_._3_._peg_._148 | -
GTP:oxaloacetate carboxy-lyase (adding GTP;phosphoenolpyruvate-forming) | Oxaloacetate + GTP -> CO2 + GDP + Phosphoenolpyruvate | cytosol | 4.1.1.32 | 575597_._3_._peg_._112 | -
(S)-Lactate:NAD+ oxidoreductase | NAD + L-Lactate <-> NADH + Pyruvate + H+ | cytosol | 1.1.1.27 | (575597_._3_._peg_._1520 or 575597_._3_._peg_._1673 or 575597_._3_._peg_._82) or (575597_._3_._peg_._1520 or 575597_._3_._peg_._1673 or 575597_._3_._peg_._82) | -
D-glyceraldehyde-3-phosphate aldose-ketose-isomerase | Glyceraldehyde3-phosphate <-> Glycerone-phosphate | cytosol | 5.3.1.1 | 575597_._3_._peg_._149 | -
Arbutin 6-phosphate glucohydrolase | H2O + Arbutin-6P -> Quinol + beta-D-Glucose 6-phosphate | cytosol | 3.2.1.86 | (575597_._3_._peg_._172 or 575597_._3_._peg_._319 or 575597_._3_._peg_._326 or 575597_._3_._peg_._329) or (575597_._3_._peg_._172 or 575597_._3_._peg_._319 or 575597_._3_._peg_._326 or 575597_._3_._peg_._329) | -
2-Phospho-D-glycerate 2,3-phosphomutase | 2-Phospho-D-glycerate <-> 3-Phosphoglycerate | cytosol | 5.4.2.1, 5.4.2.11, 5.4.2.12 | 575597_._3_._peg_._1592 or 575597_._3_._peg_._1920 | -
Ethanol:NAD+ oxidoreductase | NAD + Ethanol <-> NADH + H+ + Acetaldehyde | cytosol | 1.1.1.1, 1.1.1.71 | (575597_._3_._peg_._1276 or 575597_._3_._peg_._1277 or 575597_._3_._peg_._33 or 575597_._3_._peg_._51) or (575597_._3_._peg_._1276 or 575597_._3_._peg_._1277 or 575597_._3_._peg_._33 or 575597_._3_._peg_._51) | -
alpha-D-Glucose 1-phosphate 1,6-phosphomutase | Glucose-1-phosphate <-> D-glucose-6-phosphate | cytosol | 5.4.2.2, 5.4.2.5 | 575597_._3_._peg_._586 | -
D-glucose 1-epimerase | D-Glucose <-> beta-D-Glucose | cytosol | 5.1.3.3 | 575597_._3_._peg_._874 | -

Subsystem: Glycolysis / Gluconeogenesis